Coproplasma_avistercoris_corn_gapFilled_adapted (ParkinsonLab/Chicken_microbiome): S-(6-hydroxy-4-methylhexan-4-yl)-L-cysteinylglycine degradation
Organism: an organism or community that the file does not name
7 reactions and 1 gene.

1. L-Cysteine hydrogen-sulfide-lyase (deaminating; pyruvate-forming), EC 4.4.1.13, 4.4.1.6, 4.4.1.8
   H2O + L-Cysteine => Pyruvate + H+ + NH3 + H2S  (cytosol)
   Genes: k141_389_6343_5198

2. L-Cystine L-Cysteine-lyase (deaminating), EC 4.4.1.13, 4.4.1.6, 4.4.1.8
   H2O + L-Cystine <=> Pyruvate + NH3 + Thiocysteine  (cytosol)
   Genes: k141_389_6343_5198

3. Cystathionine L-homocysteine-lyase (deaminating), EC 4.4.1.13, 4.4.1.6, 4.4.1.8
   H2O + Cystathionine => Pyruvate + NH3 + Homocysteine  (cytosol)
   Genes: k141_389_6343_5198

4. Selenocystathionine L-homocysteine-lyase (deaminating), EC 4.4.1.13, 4.4.1.6, 4.4.1.8
   H2O + Selenocystathionine => Pyruvate + NH3 + Selenohomocysteine  (cytosol)
   Genes: k141_389_6343_5198

5. S-Alkyl-L-cysteine alkylthiol-lyase (deaminating), EC 4.4.1.13, 4.4.1.6, 4.4.1.8
   H+ + H2O + S-Alkyl-L-cysteine => Pyruvate + NH3 + Alkyl thiol  (cytosol)
   Genes: k141_389_6343_5198

6. RS-CH2-CH(NH3+)COO- thiol-lyase (deaminating), EC 4.4.1.13, 4.4.1.6, 4.4.1.8
   H+ + H2O + S-Aryl-L-cysteine => Pyruvate + NH3 + RSH  (cytosol)
   Genes: k141_389_6343_5198

7. L-cystathionine L-homocysteine-lyase (deaminating; pyruvate-forming), EC 4.4.1.13, 4.4.1.6, 4.4.1.8
   H2O + (2R)-2-azaniumyl-4-{[(2R)-2-azaniumyl-2-carboxylatoethyl]sulfanyl}butanoate => Pyruvate + NH3 + Homocysteine  (cytosol)
   Genes: k141_389_6343_5198